One subsystem of Path2Models BMID000000141189, a genome-scale metabolic model of Chlamydia trachomatis serovar B (strain Jali20/OT): 1 reaction and 1 gene.
The model assigns no subsystems; reactions are grouped by the KEGG pathway of their KEGG reaction, so a group may be only a fragment of its pathway. Arrows are two-way because the pipeline did not curate directions.

1. Toluene,NADPH:oxogen oxidoreductase (3-hydroxylating), EC 1.14.13.-
   H2O + 3-phenylphenol + NADP(+) ⇌ H(+) + dioxygen + NADPH + toluene  (intracellular)
   Genes: JALI_5991

Subsystem: Toluene degradation